Vitamins and Cofactor Biosynthesis in an organism or community that the file does not name
Subsystem of SRR9206214.asm1 (Gibbons-Lab/2021_microbiome_course_data), a genome-scale metabolic model of an organism or community that the file does not name. It holds 5 reactions and 3 genes.
The model file names no subsystems; reactions are grouped by the subsystem or pathway that their identifiers have in BiGG, VMH, KEGG or MetaCyc, so a group may be only a fragment of its pathway.

1. Hydroxymethylpyrimidine kinase (CTP)
   4-Amino-5-hydroxymethyl-2-methylpyrimidine + CTP => 4-Amino-2-methyl-5-phosphomethylpyrimidine + CDP + H+  (cytosol)
   Genes: k141_46_276

2. Hydroxymethylpyrimidine kinase (UTP)
   4-Amino-5-hydroxymethyl-2-methylpyrimidine + UTP => 4-Amino-2-methyl-5-phosphomethylpyrimidine + H+ + UDP  (cytosol)
   Genes: k141_46_276

3. Hydroxymethylpyrimidine kinase (GTP)
   4-Amino-5-hydroxymethyl-2-methylpyrimidine + GTP => 4-Amino-2-methyl-5-phosphomethylpyrimidine + GDP + H+  (cytosol)
   Genes: k141_46_276

4. 5,10-methylenetetrahydrofolate reductase (FADH2), EC 1.7.99.5
   FADH2 + H+ + 5,10-Methylenetetrahydrofolate => 5-Methyltetrahydrofolate + FAD  (cytosol)
   Genes: k141_84_296

5. Phosphopantothenate-cysteine ligase, EC 6.3.2.5
   D-4'-Phosphopantothenate + CTP + L-Cysteine => N-((R)-4-Phosphopantothenoyl)-L-cysteine + CDP + H+ + Phosphate  (cytosol)
   Genes: k141_38_83